EMBL GEMs Campylobacter ureolyticus RIGS 9880, a genome-scale metabolic model of Campylobacter ureolyticus RIGS 9880: subsystems with one or two reactions
The model file names no subsystems; reactions are grouped by the subsystem or pathway that their identifiers have in BiGG, VMH, KEGG or MetaCyc, so a group may be only a fragment of its pathway.

PHAs Metabolism
- (R)-3-Hydroxydodecanoyl-[acyl-carrier protein] + CoA <-> Acyl carrier protein + (R)-3-Hydroxydodecanoyl-CoA in the cytosol. 3 Hydroxyacyl ACPCoA Transacylase, no gene assigned.
- 3-Oxododecanoyl-CoA + H+ + NADPH <-> NADP+ + (R)-3-Hydroxydodecanoyl-CoA in the cytosol. R  Hydroxyacyl CoANADP oxidoreductase, no gene assigned.

Thiamine metabolism
- 5-amino-1-(5-phospho-D-ribosyl)imidazole + 2 H+ -> 4-Amino-5-hydroxymethyl-2-methylpyrimidine + Glycolaldehyde + Phosphate in the cytosol. 4 amino 5 hydroxymethyl 2 methylpyrimidine synthetase, encoded by WP_050334300.1.
- H2O + Thiamin -> 4-Amino-5-hydroxymethyl-2-methylpyrimidine + 4-Methyl-5-(2-hydroxyethyl)-thiazole + H+ in the cytosol. Thiaminase (EC 3.5.99.2), no gene assigned.

IMP Biosynthesis
- 5-amino-1-(5-phospho-D-ribosyl)imidazole + CO2 <-> 5-amino-1-(5-phospho-D-ribosyl)imidazole-4-carboxylate + H+ in the cytosol. Phosphoribosylaminoimidazole carboxylase (EC 4.1.1.21), encoded by WP_050333844.1.

Stickland Reaction
- 2-Oxoglutarate + D-Alanine <-> D-Glutamate + Pyruvate in the cytosol. D-alanine transaminase (EC 2.6.1.21), encoded by WP_050335196.1.

Sulfur metabolism
- Adenosine 5'-phosphosulfate + Reduced thioredoxin -> AMP + 2 H+ + Sulfite + Oxidized thioredoxin in the cytosol. Adenosine 5'-phosphosulfate reductase; (EC 1.8.4.10), no gene assigned.
- 8 H+ + Sulfite + 6 Periplasmic cytochromes c type - reduced -> 3 H2O + Hydrogen sulfide + 6 Periplasmic cytochromes c type oxidized in the periplasm. Sulfite reductase (cytochrome) periplasmic, encoded by WP_050333648.1.

ROS Detoxification
- 2 H+ + Hydrogen peroxide + 2 Ferrocytochrome c-553 -> 2 H2O + 2 Ferricytochrome c-553 in the cytosol. CCP (EC 1.11.1.5), encoded by WP_050334167.1.

Glycerolipid Synthesis
- H2O + CDP-Diacylglycerol Hp specific -> CMP + 2 H+ + Phosphatidic acid Hp specific in the cytosol. CDAPPA HP (EC 3.6.1.26), no gene assigned.
- CTP + H+ + Phosphatidic acid Hp specific <-> Diphosphate + CDP-Diacylglycerol Hp specific in the cytosol. DASYN HP (EC 2.7.7.41), encoded by WP_050335652.1.

Nucleotide Metabolism
- ATP + Ammonium + UTP -> ADP + CTP + 2 H+ + Phosphate in the cytosol. CTP synthase  NH3 (EC 6.3.4.2), encoded by WP_050333283.1.

Pyrimidine metabolism
- CTP + H+ + H2O -> Ammonium + UTP in the cytosol. DCTP deaminase (EC 3.5.4.13), encoded by WP_050333509.1.
- H+ + IDP + Phosphoenolpyruvate -> ITP + Pyruvate in the cytosol. Pyruvate kinase(5) (EC 2.7.1.40), encoded by WP_050333737.1.

UTP/CTP de novo Synthesis
- (S)-Dihydroorotate + Menaquinone 6 <-> Orotate + Menaquinol 6 in the cytosol. DHORD3 (EC 1.3.3.1), encoded by WP_050334892.1.

Fatty acid activation
- ATP + CoA + Octadecenoate (n-C18:1) -> AMP + Octadecenoyl-CoA (n-C18:1CoA) + Diphosphate in the cytosol. Fatty acid  CoA ligase  octadecenoate, no gene assigned.

Methane metabolism
- Formate + NAD+ -> CO2 + NADH in the cytosol. Formate dehydrogenase (EC 1.2.1.2), encoded by WP_050333584.1 and WP_050334079.1.

Wood Ljungadhl Pathway
- CO2 + H+ + Ferredoxin (reduced form 4:2) -> Formate + Ferredoxin (oxidized form 4:2) in the cytosol. Formate Dehydrogenase(Ferredoxin dependent), encoded by WP_050334068.1 or WP_050335180.1.

Putative Transporters
- 4-Aminobutanoate [cytosol] + L-Glutamate [extracellular space] <-> L-Glutamate [cytosol] + 4-Aminobutanoate [extracellular space]. 4-aminobutyrate/glutamate antiport, no gene assigned.

Glycerolipid metabolism
- D-Glyceraldehyde + H2O + NAD+ -> (R)-Glycerate + 2 H+ + NADH in the cytosol. D-Glyceraldehyde dehydrogenase (EC 1.2.1.3), no gene assigned.

Glyoxylate Metabolism
- ATP + (R)-Glycerate -> 3-Phospho-D-glycerate + ADP + H+ in the cytosol. Glycerate kinase (EC 2.7.1.31), encoded by WP_050335641.1.

Glyoxylate and dicarboxylate metabolism
- Glycolate + O2 -> Glyoxylate + Hydrogen peroxide in the cytosol. Glycolate oxidase (EC 1.1.3.15), encoded by WP_050335317.1.

Nitrite metabolism
- 2 H+ + NADH + Hydroxylamine -> H2O + NAD+ + Ammonium in the cytosol. Hydroxylamine reductase (EC 1.7.99.1), encoded by WP_050334642.1.
- Nitrate + Reduced thioredoxin -> H2O + Nitrite + Oxidized thioredoxin in the cytosol. NTRARz, encoded by CURT_RS00750 [WP_018712601_1].

Butanoate metabolism
- CO2 + H2O <-> H+ + Bicarbonate in the cytosol. HCO3 equilibration reaction (EC 4.2.1.1), encoded by WP_082162628.1 (can also be spontaneous).

Central Metabolism
- Myo-Inositol + NAD+ -> H+ + NADH + 2-Inosose in the cytosol. Inositol 2-dehydrogenase (EC 1.1.1.18), encoded by WP_050334282.1.

Polyprenyl Metabolism
- 2-C-methyl-D-erythritol 2,4-cyclodiphosphate + H+ -> 1-hydroxy-2-methyl-2-(E)-butenyl 4-diphosphate + H2O in the cytosol. 2C-methyl-D-erythritol 2,4 cyclodiphosphate dehydratase, encoded by WP_050334770.1.

Nicotinate and nicotinamide metabolism
- H+ + Nicotinate + 5-Phospho-alpha-D-ribose 1-diphosphate -> Nicotinate D-ribonucleotide + Diphosphate in the cytosol. NAPRTase (EC 2.4.2.11), encoded by WP_050333546.1.

Biomass and maintenance functions
- ATP + H2O -> ADP + H+ + Phosphate in the cytosol. Nucleoside-triphosphatase (ATP) (EC 3.6.4.9), encoded by WP_050334403.1 or WP_050335567.1.
- ATP + H2O -> ADP + H+ + Phosphate in the cytosol. ATP maintenance requirement (EC 3.6.1.15, 3.6.1.3, 3.6.1.5), spontaneous (no gene).

Nitrate Reduction Pathway
- 5 H+ + Nitrite + 2 Ferredoxin (reduced form 4:2) -> H2O + 2 Ferredoxin (oxidized form 4:2) + Hydroxylamine in the cytosol. Nitrite Reductase (hydroxylamine forming), no gene assigned.

Propanoate metabolism
- ATP + Bicarbonate + Propanoyl-CoA -> ADP + H+ + (S)-Methylmalonyl-CoA + Phosphate in the cytosol. Propionyl-CoA carboxylase (EC 6.4.1.3), no gene assigned.

Respiration
- ATP + Diphosphate -> ADP + Inorganic triphosphate in the cytosol. Polyphosphate kinase, encoded by WP_050334258.1 or WP_050335324.1.
- ATP + Phosphate -> ADP + Diphosphate in the cytosol. Polyphosphate kinase, encoded by WP_050334258.1.

Nucleotides
- ATP + H+ + Sulfate -> Adenosine 5'-phosphosulfate + Diphosphate in the cytosol. Sulfate adenylyltransferase (EC 2.7.7.4), encoded by WP_050335962.1.

FUM transport
- Succinate [cytosol] + Fumarate [extracellular space] <-> Fumarate [cytosol] + Succinate [extracellular space]. Succinate:fumarate antiporter, encoded by WP_050334092.1 or WP_050335763.1 or WP_050335974.1.

Glycine, serine, alanine, and threonine metabolism
- L-Allo-threonine -> Acetaldehyde + Glycine in the cytosol. L-allo-Threonine Aldolase (EC 4.1.2.5), no gene assigned.

Nucleotide interconversion
- DUMP + Reduced FMN + 5,10-Methylenetetrahydrofolate -> DTMP + FMN + 5,6,7,8-Tetrahydrofolate in the cytosol. TMDSf (EC 2.1.1.45), encoded by WP_050335928.1.

Tryptophan metabolism
- 2-Oxoglutarate + L-Tryptophan <-> L-Glutamate + Indolepyruvate in the cytosol. Tryptophan transaminase (EC 2.6.1.27), encoded by WP_050333999.1.